Lactobacillus plantarum strain I61 (Tjmoutinho/Lactobacillus): Primary bile acid biosynthesis
Organism: Lactiplantibacillus plantarum
6 reactions and 5 genes.
The model file names no subsystems; reactions are grouped by the subsystem or pathway that their identifiers have in BiGG, VMH, KEGG or MetaCyc, so a group may be only a fragment of its pathway.

reaction | equation | compartment | EC | gene rule | PMID
rxn02796_c: chenodeoxycholoyltaurine amidohydrolase | H2O + Taurochenodeoxycholate <=> Taurine + Chenodiol | cytosol | 3.5.1.24, 3.5.1.74 | 1590_._324_._peg_._964 | -
rxn02015_c: Taurocholate amidohydrolase | H2O + Taurocholate <=> Taurine + Cholate | cytosol | 3.5.1.24 | 1590_._324_._peg_._964 | -
rxn04068_c: Glycocholate amidohydrolase | H2O + Glycocholate <=> Glycine + Cholate | cytosol | 3.5.1.24 | 1590_._324_._peg_._964 | -
rxn02795_c: Glycochenodeoxycholate amidohydrolase | H2O + Glycochenodeoxycholate <=> Glycine + Chenodiol | cytosol | 3.5.1.24 | 1590_._324_._peg_._964 | -
rxn02639_c: 3alpha,7alpha,12alpha-trihydroxy-5beta-cholanoyl-CoA:propanoyl-CoA C-acyltransferase | Propionyl-CoA + Choloyl-CoA <=> CoA + 3alpha,7alpha,12alpha-Trihydroxy-5beta-24-oxocholestanoyl-CoA | cytosol | 2.3.1.176 | 1590_._324_._peg_._1006 or 1590_._324_._peg_._1919 or 1590_._324_._peg_._2047 or 1590_._324_._peg_._2943 | -
rxn14138_c: Propanoyl-CoA:acetyl-CoA C-acyltransferase | Propionyl-CoA + Chenodeoxycholoyl-CoA <=> CoA + 3alpha,7alpha-Dihydroxy-5beta-24-oxocholestanoyl-CoA | cytosol | 2.3.1.176 | 1590_._324_._peg_._1006 or 1590_._324_._peg_._1919 or 1590_._324_._peg_._2047 or 1590_._324_._peg_._2943 | -